One subsystem of C_acetobutylicum (DriesClose/Validation-PaRMMoSaHN), a genome-scale metabolic model of an organism or community that the file does not name: 7 reactions and 2 genes.

reaction | equation | compartment | EC | gene rule | PMID
D-glucuronate aldose-ketose-isomerase | Glucuronate <=> D-Fructuronate | cytosol | 5.3.1.12 | BCPNCO_03710 | -
D-glucuronate aldose-ketose-isomerase | beta-D-Glucuronic acid <=> D-Fructuronate | cytosol | 5.3.1.12 | BCPNCO_03710 | -
rxn05122 | H2O + Digalacturonate => 2 D-Galacturonate | cytosol | 3.2.1.67 | BCPNCO_02005 | -
D-Galacturonate aldose-ketose-isomerase | D-Galacturonate <=> D-Tagaturonate | cytosol | 5.3.1.12 | BCPNCO_03710 | -
D-Galacturonate aldose-ketose-isomerase | galacturonate <=> D-Tagaturonate | cytosol | 5.3.1.12 | BCPNCO_03710 | -
R07413 | H2O + Digalacturonate => 2 galacturonate | cytosol | 3.2.1.67 | BCPNCO_02005 | -
galacturonan 1,4-alpha-galacturonidase | 2 H2O + 1-4-alpha-D-galacturonosyl => 3 D-Galacturonate | cytosol | 3.2.1.67 | BCPNCO_02005 | -

Subsystem: pectin degradation II